A KEGG organism pathway
Organism: Trichomycterus rosablanca (Eukaryotes > Animals > Fishes > Siluriformes)
Derived from the reference map by orthology, which does not show that the pathway is active here.

Reaction sequence 1 (genes listed for only part of it)
1. UDP-N-acetyl-alpha-D-glucosamine => N-Acetyl-D-mannosamine. UDP-N-acetyl-alpha-D-glucosamine + H2O <=> N-Acetyl-D-mannosamine + UDP (R00414, EC 3.2.1.183). Catalysed by bifunctional UDP-N-acetylglucosamine 2-epimerase / N-acetylmannosamine kinase: gne (134326611).
2. N-Acetyl-D-mannosamine => N-Acetyl-D-mannosamine 6-phosphate. ATP + N-Acetyl-D-mannosamine <=> ADP + N-Acetyl-D-mannosamine 6-phosphate (R02705, EC 2.7.1.60). Catalysed by bifunctional UDP-N-acetylglucosamine 2-epimerase / N-acetylmannosamine kinase: gne.
3. N-Acetyl-D-mannosamine 6-phosphate => N-Acetylneuraminate 9-phosphate. Reaction R04435. No gene is listed for this step.
4. N-Acetylneuraminate 9-phosphate => N-Acetylneuraminate. N-Acetylneuraminate 9-phosphate + H2O <=> N-Acetylneuraminate + Orthophosphate (R01805, EC 3.1.3.29). Catalysed by N-acylneuraminate-9-phosphatase: nanp (134314602).
5. N-Acetylneuraminate <=> CMP-N-acetylneuraminate. CTP + N-Acetylneuraminate <=> Diphosphate + CMP-N-acetylneuraminate (R01117, EC 2.7.7.43). Catalysed by N-acylneuraminate/3-deoxy-D-glycero-D-galacto-nononate cytidylyltransferase: cmasa (134323436).
6. CMP-N-acetylneuraminate <=> CMP-N-glycoloylneuraminate. CMP-N-acetylneuraminate + 2 Ferrocytochrome b5 + Oxygen + 2 H+ <=> CMP-N-glycoloylneuraminate + 2 Ferricytochrome b5 + H2O (R01115, EC 1.14.18.2). Catalysed by CMP-N-acetylneuraminate monooxygenase: cmah (134325310).

Reaction sequence 2
1. D-Fructose 6-phosphate => D-Glucosamine 6-phosphate. L-Glutamine + D-Fructose 6-phosphate <=> L-Glutamate + D-Glucosamine 6-phosphate (R00768, EC 2.6.1.16). Catalysed by glutamine---fructose-6-phosphate transaminase (isomerizing): 134318420, gfpt2 (134330127).
2. D-Glucosamine 6-phosphate => N-Acetyl-D-glucosamine 6-phosphate. Acetyl-CoA + D-Glucosamine 6-phosphate <=> CoA + N-Acetyl-D-glucosamine 6-phosphate (R02058, EC 2.3.1.4). Catalysed by glucosamine-phosphate N-acetyltransferase: gnpnat1 (134325173).
3. N-Acetyl-D-glucosamine 6-phosphate <=> N-Acetyl-alpha-D-glucosamine 1-phosphate (R08193, EC 5.4.2.3). Catalysed by phosphoacetylglucosamine mutase: pgm3 (134323118).
4. N-Acetyl-alpha-D-glucosamine 1-phosphate => UDP-N-acetyl-alpha-D-glucosamine. UTP + N-Acetyl-alpha-D-glucosamine 1-phosphate <=> Diphosphate + UDP-N-acetyl-alpha-D-glucosamine (R00416, EC 2.7.7.23). Catalysed by UDP-N-acetylglucosamine/UDP-N-acetylgalactosamine diphosphorylase: uap1l1 (134303230), uap1 (134316661).

Reaction sequence 3
1. alpha-D-Glucose => alpha-D-Glucose 6-phosphate. ATP + alpha-D-Glucose <=> ADP + alpha-D-Glucose 6-phosphate (R01786, EC 2.7.1.1, 2.7.1.2). Catalysed by hexokinase: 134307771, hkdc1 (134315254), hk2 (134335670); glucokinase: gck (134318454).
2. alpha-D-Glucose 6-phosphate => D-Glucose 1-phosphate. D-Glucose 1-phosphate <=> alpha-D-Glucose 6-phosphate (R00959, EC 5.4.2.2). Catalysed by phosphoglucomutase: 134312104, pgm1 (134317243); phosphoglucomutase / phosphopentomutase: pgm2 (134326104).
3. D-Glucose 1-phosphate => UDP-glucose. UTP + D-Glucose 1-phosphate <=> Diphosphate + UDP-glucose (R00289, EC 2.7.7.9). Catalysed by UTP--glucose-1-phosphate uridylyltransferase: ugp2b (134325097), ugp2a (134328745).

Reaction sequence 4
1. D-Mannose => D-Mannose 6-phosphate. ATP + D-Mannose <=> ADP + D-Mannose 6-phosphate (R01326, EC 2.7.1.1). Catalysed by hexokinase: 134307771, hkdc1, hk2.
2. D-Mannose 6-phosphate <=> D-Mannose 1-phosphate (R01818, EC 5.4.2.8). Catalysed by phosphomannomutase: pmm2 (134328648), pmm1 (134334058).
3. D-Mannose 1-phosphate => GDP-mannose. GTP + D-Mannose 1-phosphate <=> Diphosphate + GDP-mannose (R00885, EC 2.7.7.13). Catalysed by mannose-1-phosphate guanylyltransferase: gmppb (134301607), gmppab (134316466), gmppaa (134323934).

Reaction sequence 5
1. alpha-D-Galactose => alpha-D-Galactose 1-phosphate. ATP + alpha-D-Galactose <=> ADP + alpha-D-Galactose 1-phosphate (R01092, EC 2.7.1.6). Catalysed by galactokinase: galk1 (134321888).
2. alpha-D-Galactose 1-phosphate => UDP-alpha-D-galactose. UDP-glucose + alpha-D-Galactose 1-phosphate <=> D-Glucose 1-phosphate + UDP-alpha-D-galactose (R00955, EC 2.7.7.12). Catalysed by UDPglucose--hexose-1-phosphate uridylyltransferase: galt (134332495).

Reaction sequence 6
1. L-Fucose => L-Fucose 1-phosphate. ATP + L-Fucose <=> ADP + L-Fucose 1-phosphate (R03161, EC 2.7.1.52). Catalysed by fucokinase: 134312103.
2. L-Fucose 1-phosphate => GDP-L-fucose. GTP + L-Fucose 1-phosphate <=> Diphosphate + GDP-L-fucose (R01951, EC 2.7.7.30). Catalysed by fucose-1-phosphate guanylyltransferase: fpgt (134318614).

Reaction sequence 7 (genes listed for only part of it)
1. D-Fructose 6-phosphate <=> D-Mannose 6-phosphate. D-Mannose 6-phosphate <=> D-Fructose 6-phosphate (R00772, EC 5.3.1.8). Catalysed by mannose-6-phosphate isomerase: mpi (134321488).
2. D-Mannose 6-phosphate => D-Mannose 1-phosphate. Reaction R01818 (pmm2, pmm1), as in step 2 of reaction sequence 4.
3. D-Mannose 1-phosphate => GDP-mannose. Reaction R00885 (gmppb, gmppab, gmppaa), as in step 3 of reaction sequence 4.
4. GDP-mannose => GDP-4-dehydro-6-deoxy-D-mannose. GDP-mannose <=> GDP-4-dehydro-6-deoxy-D-mannose + H2O (R00888, EC 4.2.1.47). Catalysed by GDPmannose 4,6-dehydratase: gmds (134320117).
5. GDP-4-dehydro-6-deoxy-D-mannose => GDP-4-amino-4,6-dideoxy-alpha-D-mannose. Reaction R10460. No gene is listed for this step.

Reaction sequence 8 (genes listed for only part of it)
1. UDP-glucose => UDP-glucuronate. UDP-glucose + H2O + 2 NAD+ <=> UDP-glucuronate + 2 NADH + 2 H+ (R00286, EC 1.1.1.22). Catalysed by UDPglucose 6-dehydrogenase: ugdh (134326987).
2. UDP-glucuronate => UDP-D-xylose. UDP-glucuronate <=> UDP-D-xylose + CO2 (R01384, EC 4.1.1.35). Catalysed by UDP-glucuronate decarboxylase: uxs1 (134324522).
3. UDP-D-xylose <=> UDP-L-arabinose. Reaction R01473. No gene is listed for this step.

Reaction sequence 9 (genes listed for only part of it)
1. myo-Inositol => D-Glucuronate. myo-Inositol + Oxygen <=> D-Glucuronate + H2O (R01184, EC 1.13.99.1). Catalysed by inositol oxygenase: miox (134323647).
2. D-Glucuronate => D-Glucuronate 1-phosphate. ATP + D-Glucuronate <=> ADP + D-Glucuronate 1-phosphate (R01476, EC 2.7.1.43). Catalysed by glucuronokinase: gkup (134334698).
3. D-Glucuronate 1-phosphate => UDP-glucuronate. Reaction R01381. No gene is listed for this step.

Further reactions
* dTDP-glucose => dTDP-4-oxo-6-deoxy-D-glucose. dTDP-glucose <=> dTDP-4-oxo-6-deoxy-D-glucose + H2O (R06513, EC 4.2.1.46). Catalysed by dTDP-glucose 4,6-dehydratase: 134316996.
* N-Acetyl-alpha-D-galactosamine 1-phosphate => UDP-N-acetyl-D-galactosamine. UTP + N-Acetyl-alpha-D-galactosamine 1-phosphate <=> Diphosphate + UDP-N-acetyl-D-galactosamine (R10183, EC 2.7.7.83). Catalysed by UDP-N-acetylglucosamine/UDP-N-acetylgalactosamine diphosphorylase: uap1l1, uap1.
* 3-Deoxy-D-glycero-D-galacto-non-2-ulopyranosonate => CMP-3-deoxy-D-glycero-D-galacto-non-2-ulopyranosonate. CTP + 3-Deoxy-D-glycero-D-galacto-non-2-ulopyranosonate <=> Diphosphate + CMP-3-deoxy-D-glycero-D-galacto-non-2-ulopyranosonate (R11441, EC 2.7.7.92). Catalysed by N-acylneuraminate/3-deoxy-D-glycero-D-galacto-nononate cytidylyltransferase: cmasa.
* N-Acetyl-D-glucosamine => N-Acetyl-D-glucosamine 6-phosphate. ATP + N-Acetyl-D-glucosamine <=> ADP + N-Acetyl-D-glucosamine 6-phosphate (R01201, EC 2.7.1.59). Catalysed by N-acetylglucosamine kinase: nagk (134312359).
* UDP-glucose <=> UDP-alpha-D-galactose (R00291, EC 5.1.3.2). Catalysed by UDP-glucose 4-epimerase: gale (134325257).
* alpha-D-Glucose 6-phosphate <=> D-Fructose 6-phosphate (R13199, EC 5.3.1.9). Catalysed by glucose-6-phosphate isomerase: gpia (134310034), gpib (134323373).
* D-Fructose => D-Fructose 6-phosphate. ATP + D-Fructose <=> ADP + D-Fructose 6-phosphate (R00760, EC 2.7.1.1). Catalysed by hexokinase: 134307771, hkdc1, hk2.
* D-Glucosamine => D-Glucosamine 6-phosphate. ATP + D-Glucosamine <=> ADP + D-Glucosamine 6-phosphate (R01961, EC 2.7.1.1). Catalysed by hexokinase: 134307771, hkdc1, hk2.
* N-Acetyl-D-galactosamine => N-Acetyl-alpha-D-galactosamine 1-phosphate. N-Acetyl-D-galactosamine + ATP <=> N-Acetyl-alpha-D-galactosamine 1-phosphate + ADP (R08967, EC 2.7.1.157). Catalysed by N-acetylgalactosamine kinase: galk2 (134310433).

The pathway described above: Biosynthesis of nucleotide sugars - Trichomycterus rosablanca
KEGG pathway trn01250
Class: Pathway map

Modules complete in this genome
* UDP-Glc biosynthesis, Glc => UDP-Glc (M00549)
* UDP-Gal biosynthesis, Gal => UDP-Gal (M00554)
* UDP-GlcNAc biosynthesis, eukaryotes, Fru-6P => UDP-GlcNAc (M00892)
* CMP-Neu5Ac/Neu5Gc biosynthesis, animals, UDP-GlcNAc => CMP-Neu5Ac => CMP-Neu5Gc (M00955)
* UDP-GlcNAc biosynthesis, GlcNAc => UDP-GlcNAc (M01003)
* GDP-Man biosynthesis, Man => GDP-Man (M01015)
* GDP-L-Fuc biosynthesis, L-Fuc => GDP-L-Fuc (M01001)
* GDP-Man biosynthesis, Fru-6P => GDP-Man (M01000)
